De Novo Triacylglycerol Biosynthesis TG(a-25:0/20:0/12:0) (PW164813)

Organism: Bos taurus
Category: Metabolic
Propagated by homology from PW039901

Description
A triglyceride (TG, triacylglycerol, TAG, or triacylglyceride) is an ester derived from glycerol and three fatty acids. Triglycerides are the main constituents of body fat in humans and other animals, as well as vegetable fat. They are also present in the blood to enable the bidirectional transference of adipose fat and blood glucose from the liver, and are a major component of human skin oils. (Wikipedia) De novo biosynthesis of triglycerides is also known as the phosphatidic acid pathway, and it is mainly associated with the liver and adipose tissue. All membrane-localized enzymes are coloured dark green in the image. First, dihydroxyacetone phosphate (or glycerone phosphate) from glycolysis is used by the cytosolic enzyme glycerol-3-phosphate dehydrogenase [NAD(+)] to synthesize sn-glycerol 3-phosphate. Second, the mitochondrial outer membrane enzyme glycerol-3-phosphate acyltransferase esterifies an acyl-group to the sn-1 position of sn-glycerol 3-phosphate to form 1-acyl-sn-glycerol 3-phosphate (lysophosphatidic acid or LPA). The next three steps are localized to the endoplasmic reticulum membrane. The enzyme 1-acyl-sn-glycerol-3-phosphate acyltransferase converts LPA into phosphatidic acid (1,2-diacyl-sn-glycerol 3-phosphate) by esterifying an acyl-group to the sn-2 position of the glycerol backbone. Next, magnesium-dependent phosphatidate phosphatase catalyzes the conversion of phosphatidic acid into diacylglycerol. Last, the enzyme diacylglycerol O-acyltransferase synthesizes triacylglycerol from diacylglycerol and a fatty acyl-CoA.

Reactions among these elements
1. Dihydroxyacetone phosphate + NADH => Glycerol 3-phosphate + NAD; enzyme: Glycerol-3-phosphate dehydrogenase [NAD(+)], cytoplasmic (GPD1)
2. Anteisopentacosanoyl-CoA + Glycerol 3-phosphate => Coenzyme A + LysoPA(a-25:0/0:0); enzyme: Glycerol-3-phosphate acyltransferase (GNPAT)
3. LysoPA(a-25:0/0:0) + Eicosanoyl-CoA => Coenzyme A + PA(a-25:0/20:0); enzyme: 1-Acyl-sn-glycerol-3-phosphate acyltransferase
4. PA(a-25:0/20:0) + Water => DG(a-25:0/20:0/0:0) + Phosphate; enzyme: Phosphatidate phosphatase
5. DG(a-25:0/20:0/0:0) + Lauroyl-CoA => TG(a-25:0/20:0/12:0) + Coenzyme A; enzyme: Diacylglycerol O-acyltransferase

Proteins
Glycerol-3-phosphate dehydrogenase [NAD(+)], cytoplasmic (GPD1, Q5EA88)

Metabolites
Anteisopentacosanoyl-CoA; Coenzyme A; DG(a-25:0/20:0/0:0); Dihydroxyacetone phosphate; Eicosanoyl-CoA; Glycerol 3-phosphate; Hydrogen Ion; Lauroyl-CoA; LysoPA(a-25:0/0:0); NAD; NADH; PA(a-25:0/20:0); Phosphate; TG(a-25:0/20:0/12:0); Water